# Ubiquinone and other terpenoid-quinone biosynthesis - Devosia sp. D6-9
KEGG pathway devd00130
Organism: Devosia sp. D6-9 (Prokaryotes > Bacteria > Alphaproteobacteria > Devosia)
Projected from a reference pathway through KEGG orthologs, so not all of it need apply to this organism.
Only part of this genome's gene assignments is listed here.
Class: Metabolism > Metabolism of cofactors and vitamins

[Reactions]
  2-Methoxy-6-all-trans-polyprenyl-1,4-benzoquinol => 5-Methoxy-2-methyl-3-(all-trans-polyprenyl)benzene-1,4-diol. S-Adenosyl-L-methionine + 2-Methoxy-6-all-trans-polyprenyl-1,4-benzoquinol <=> S-Adenosyl-L-homocysteine + 5-Methoxy-2-methyl-3-(all-trans-polyprenyl)benzene-1,4-diol (R09737, EC 2.1.1.201). Catalysed by demethylmenaquinone methyltransferase / 2-methoxy-6-polyprenyl-1,4-benzoquinol methylase: ubiE (GHV40_00020).
  Demethylmenaquinol => Menaquinol. Demethylmenaquinol + S-Adenosyl-L-methionine <=> Menaquinol + S-Adenosyl-L-homocysteine (R09736, EC 2.1.1.163). Catalysed by demethylmenaquinone methyltransferase / 2-methoxy-6-polyprenyl-1,4-benzoquinol methylase: ubiE.
  2-Polyprenyl-6-hydroxyphenol => 2-Polyprenyl-6-methoxyphenol. 2-Polyprenyl-6-hydroxyphenol + S-Adenosyl-L-methionine <=> 2-Polyprenyl-6-methoxyphenol + S-Adenosyl-L-homocysteine (R08769, EC 2.1.1.222). Catalysed by 2-polyprenyl-6-hydroxyphenyl methylase / 3-demethylubiquinone-9 3-methyltransferase: ubiG (GHV40_03495).
  3-Demethylubiquinol => Ubiquinol. S-Adenosyl-L-methionine + 3-Demethylubiquinol <=> S-Adenosyl-L-homocysteine + Ubiquinol (R12657, EC 2.1.1.64). Catalysed by 2-polyprenyl-6-hydroxyphenyl methylase / 3-demethylubiquinone-9 3-methyltransferase: ubiG.
  2-Polyprenyl-6-methoxy-1,4-benzoquinone + S-Adenosyl-L-methionine <=> 2-Polyprenyl-3-methyl-6-methoxy-1,4-benzoquinone + S-Adenosyl-L-homocysteine (R08774). Catalysed by demethylmenaquinone methyltransferase / 2-methoxy-6-polyprenyl-1,4-benzoquinol methylase: ubiE.
